Citric acid cycle in Helicobacter pylori BM013A
Subsystem of AGORA2 Helicobacter pylori BM013A, a genome-scale metabolic model of Helicobacter pylori BM013A, version 2.01. It holds 15 reactions and 10 genes.
Reactions are grouped by the subsystem they have in other AGORA2 strains.

- Citrate <-> cis-Aconitate + H2O in the cytoplasm. aconitase (half-reaction A, Citrate hydro-lyase) (EC 4.2.1.3), encoded by Helicobacter_pylori_BM013A__.RAST.CDS.725.
- cis-Aconitate + H2O <-> Isocitrate in the cytoplasm. aconitase (half-reaction B, Isocitrate hydro-lyase) (EC 4.2.1.3), encoded by Helicobacter_pylori_BM013A__.RAST.CDS.725.
- Isocitrate + NADP+ <-> 2-Oxoglutarate + CO2 + NADPH in the cytoplasm. isocitrate dehydrogenase (NADP) (EC 1.1.1.42), no gene assigned.
- CO2 + Reduced ferredoxin + Succinyl-CoA <-> 2-Oxoglutarate + CoA + Oxidized ferredoxin + H+ in the cytoplasm. 2-oxoglutarate synthase (rev) (EC 1.2.7.3), encoded by Helicobacter_pylori_BM013A__.RAST.CDS.538 or Helicobacter_pylori_BM013A__.RAST.CDS.540 or Helicobacter_pylori_BM013A__.RAST.CDS.539 or Helicobacter_pylori_BM013A__.RAST.CDS.537.
- Citrate + CoA + H+ <-> Acetyl-CoA + H2O + Oxaloacetate in the cytoplasm. Oxaloacetate synthase, reversible (EC 2.3.3.1, 2.3.3.3, 4.1.3.7), encoded by Helicobacter_pylori_BM013A__.RAST.CDS.25.
- FAD + L-malate <-> FADH2 + Oxaloacetate in the cytoplasm. (S)-Malate:FAD oxidoreductase (EC 1.1.5.4), encoded by Helicobacter_pylori_BM013A__.RAST.CDS.85.
- FADH2 + Ubiquinone-8 <-> FAD + Ubiquinol-8 in the cytoplasm. succinate dehyrdogenase (EC 1.3.99.1), encoded by Helicobacter_pylori_BM013A__.RAST.CDS.192 and Helicobacter_pylori_BM013A__.RAST.CDS.191.
- Fumarate + Menaquinol 8 -> Menaquinone 8 + Succinate in the cytoplasm. fumarate reductase (EC 1.3.99.1), encoded by Helicobacter_pylori_BM013A__.RAST.CDS.192 or (Helicobacter_pylori_BM013A__.RAST.CDS.191 and Helicobacter_pylori_BM013A__.RAST.CDS.192).
- L-malate + Menaquinone 8 -> Menaquinol 8 + Oxaloacetate in the cytoplasm. Malate dehydrogenase (menaquinone 8 as acceptor) (EC 1.1.5.4), encoded by Helicobacter_pylori_BM013A__.RAST.CDS.85.
- FAD + Succinate <-> FADH2 + Fumarate in the cytoplasm. succinate dehydrogenase (EC 1.3.5.2), encoded by Helicobacter_pylori_BM013A__.RAST.CDS.192 and Helicobacter_pylori_BM013A__.RAST.CDS.191 and unknown gene.
- 2-Demethylmenaquinol 8 + Fumarate -> 2-Demethylmenaquinone 8 + Succinate in the cytoplasm. fumarate reductase (EC 1.3.99.1), encoded by Helicobacter_pylori_BM013A__.RAST.CDS.192 or (Helicobacter_pylori_BM013A__.RAST.CDS.192 and Helicobacter_pylori_BM013A__.RAST.CDS.191).
- Ubiquinone-8 + Succinate -> Fumarate + Ubiquinol-8 in the cytoplasm. succinate dehydrogenase (irreversible) (EC 1.3.5.2), encoded by Helicobacter_pylori_BM013A__.RAST.CDS.192 or (Helicobacter_pylori_BM013A__.RAST.CDS.191 and Helicobacter_pylori_BM013A__.RAST.CDS.192).
- Fumarate + Ubiquinol-8 -> Ubiquinone-8 + Succinate in the cytoplasm. fumarate reductase (EC 1.3.99.1), no gene assigned.
- Fumarate + H2O <-> L-malate in the cytoplasm. Fumarase (EC 4.2.1.2), encoded by Helicobacter_pylori_BM013A__.RAST.CDS.1269.
- L-malate + Ubiquinone-8 -> Oxaloacetate + Ubiquinol-8 in the cytoplasm. Malate dehydrogenase (ubiquinone 8 as acceptor) (EC 1.1.5.4), encoded by Helicobacter_pylori_BM013A__.RAST.CDS.85.

Genes: Helicobacter_pylori_BM013A__.RAST.CDS.725, Helicobacter_pylori_BM013A__.RAST.CDS.192, Helicobacter_pylori_BM013A__.RAST.CDS.191, Helicobacter_pylori_BM013A__.RAST.CDS.1269, Helicobacter_pylori_BM013A__.RAST.CDS.85, Helicobacter_pylori_BM013A__.RAST.CDS.25, Helicobacter_pylori_BM013A__.RAST.CDS.538, Helicobacter_pylori_BM013A__.RAST.CDS.540, Helicobacter_pylori_BM013A__.RAST.CDS.539, Helicobacter_pylori_BM013A__.RAST.CDS.537